Entner-Doudoroff pathway I in an organism or community that the file does not name
Subsystem of Mergem of  translated to metanetx (mergem v1.1.0) (natJimenez/eukaryo_methods), a genome-scale metabolic model of an organism or community that the file does not name. It holds 7 reactions and 102 genes.

1. enolase (MNXR97932)
   2-phospho-D-glycerate <=> phosphoenolpyruvate + H2O  (cytosol)
   Genes: gp_EGW__ZERO____SEVEN____NINE____NINE____SIX______FOUR____SIX______ONE__ or gp_EGV__NINE____SIX____SEVEN____ONE____ZERO______FOUR____SIX______ONE__ or gp_EGV__NINE____THREE____ZERO____TWO____THREE______FOUR____SIX______ONE__ or gp_EGV__NINE____TWO____NINE____SIX____NINE______FOUR____SIX______ONE__ or gp_EGW__ONE____THREE____SIX____THREE____FOUR______FOUR____SIX______ONE__ or gp_EGV__NINE____EIGHT____ONE____FIVE____FOUR______FOUR____SIX______ONE__ or gp_EGW__ZERO____ONE____EIGHT____SEVEN____THREE______FOUR____SIX______ONE__ or gp_EGV__NINE____NINE____FIVE____FIVE____ONE______FOUR____SIX______ONE__ or gp_EGW__ZERO____ONE____SEVEN____ONE____ZERO______FOUR____SIX______ONE__ or gp_EGW__ONE____FIVE____ZERO____SIX____FIVE______FOUR____SIX______ONE__ or gp_EGW__ZERO____FIVE____ZERO____FIVE____SIX______FOUR____SIX______ONE__ or gp_EGV__NINE____THREE____NINE____FOUR____THREE______FOUR____SIX______ONE__ or gp_EGV__NINE____TWO____ZERO____TWO____THREE______FOUR____SIX______ONE__ or gp_EGV__NINE____NINE____FIVE____FIVE____ZERO______FOUR____SIX______ONE__ or gp_EGV__NINE____SIX____FOUR____FOUR____NINE______FOUR____SIX______ONE__ or gp_EGV__NINE____EIGHT____FIVE____FOUR____EIGHT______FOUR____SIX______ONE__ or gp_EGW__ONE____THREE____SIX____THREE____TWO______FOUR____SIX______ONE__ or gp_EGW__ONE____THREE____SIX____THREE____THREE______FOUR____SIX______ONE__

2. pyruvate kinase (MNXR103371)
   H+ + phosphoenolpyruvate + ADP => pyruvate + ATP  (cytosol)
   Genes: gp_EGW__ZERO____FOUR____SEVEN____THREE____TWO______FOUR____SIX______ONE__ or gp_EGW__ZERO____FOUR____FIVE____TWO____FIVE______FOUR____SIX______ONE__ or gp_EGV__NINE____ONE____NINE____THREE____EIGHT______FOUR____SIX______ONE__ or gp_EGW__ZERO____NINE____EIGHT____ONE____FOUR______FOUR____SIX______ONE__ or gp_EGV__NINE____FOUR____SIX____NINE____EIGHT______FOUR____SIX______ONE__ or gp_EGV__NINE____EIGHT____ZERO____SEVEN____SEVEN______FOUR____SIX______ONE__ or gp_EGW__ONE____FIVE____ONE____TWO____FIVE______FOUR____SIX______ONE__

3. glyceraldehyde-3-phosphate dehydrogenase (MNXR100040)
   D-glyceraldehyde 3-phosphate + phosphate + NAD+ <=> H+ + 3-phospho-D-glyceroyl-phosphate + NADH  (cytosol)
   Genes: gp_EGW__ZERO____THREE____EIGHT____NINE____SEVEN______FOUR____SIX______ONE__ or gp_EGV__NINE____THREE____SIX____FOUR____THREE______FOUR____SIX______ONE__ or gp_EGV__NINE____ONE____SEVEN____ZERO____ONE______FOUR____SIX______ONE__ or gp_EGV__NINE____ONE____EIGHT____NINE____FIVE______FOUR____SIX______ONE__ or gp_EGV__NINE____TWO____ONE____NINE____SIX______FOUR____SIX______ONE__ or gp_EGW__ZERO____ZERO____SEVEN____TWO____ZERO______FOUR____SIX______ONE__ or gp_EGW__ONE____ZERO____TWO____ZERO____FIVE______FOUR____SIX______ONE__ or gp_EGV__NINE____THREE____SIX____FIVE____NINE______FOUR____SIX______ONE__ or gp_EGW__ZERO____ZERO____THREE____ONE____ONE______FOUR____SIX______ONE__ or gp_EGW__ONE____ZERO____TWO____ZERO____EIGHT______FOUR____SIX______ONE__ or gp_EGV__NINE____EIGHT____THREE____SEVEN____NINE______FOUR____SIX______ONE__ or gp_EGV__NINE____FIVE____NINE____SEVEN____THREE______FOUR____SIX______ONE__ or gp_EGV__NINE____SIX____SEVEN____ONE____SEVEN______FOUR____SIX______ONE__ or gp_EGW__ONE____THREE____THREE____FIVE____FIVE______FOUR____SIX______ONE__ or gp_EGV__NINE____ONE____SEVEN____ZERO____SEVEN______FOUR____SIX______ONE__ or gp_EGV__NINE____THREE____FIVE____TWO____SIX______FOUR____SIX______ONE__ or gp_EGW__ONE____TWO____FOUR____SEVEN____NINE______FOUR____SIX______ONE__ or gp_EGW__ONE____THREE____TWO____EIGHT____FOUR______FOUR____SIX______ONE__ or gp_EGW__ZERO____EIGHT____FIVE____FOUR____FOUR______FOUR____SIX______ONE__ or gp_EGW__ONE____ZERO____TWO____SIX____SIX______FOUR____SIX______ONE__ or gp_EGV__NINE____FOUR____SIX____EIGHT____NINE______FOUR____SIX______ONE__ or gp_EGV__NINE____FOUR____FIVE____TWO____TWO______FOUR____SIX______ONE__ or gp_EGV__NINE____EIGHT____TWO____ONE____SIX______FOUR____SIX______ONE__ or gp_EGV__NINE____ONE____EIGHT____NINE____SIX______FOUR____SIX______ONE__ or gp_EGW__ZERO____SEVEN____ONE____EIGHT____ZERO______FOUR____SIX______ONE__ or gp_EGW__ZERO____SEVEN____SEVEN____TWO____ONE______FOUR____SIX______ONE__ or gp_EGW__ZERO____NINE____SIX____SEVEN____FIVE______FOUR____SIX______ONE__ or gp_EGV__NINE____SIX____NINE____NINE____FIVE______FOUR____SIX______ONE__ or gp_EGW__ZERO____THREE____SEVEN____ZERO____NINE______FOUR____SIX______ONE__ or gp_EGV__NINE____NINE____SIX____THREE____EIGHT______FOUR____SIX______ONE__ or gp_EGW__ZERO____EIGHT____EIGHT____FOUR____FIVE______FOUR____SIX______ONE__ or gp_EGW__ZERO____THREE____EIGHT____THREE____THREE______FOUR____SIX______ONE__ or gp_EGV__NINE____EIGHT____TWO____ONE____SEVEN______FOUR____SIX______ONE__ or gp_EGV__NINE____ONE____SEVEN____ZERO____ZERO______FOUR____SIX______ONE__ or gp_EGW__ZERO____FOUR____THREE____FOUR____SEVEN______FOUR____SIX______ONE__ or gp_EGV__NINE____SEVEN____FIVE____SEVEN____ZERO______FOUR____SIX______ONE__ or gp_EGW__ONE____ZERO____ZERO____EIGHT____SEVEN______FOUR____SIX______ONE__ or gp_EGW__ZERO____NINE____SEVEN____EIGHT____THREE______FOUR____SIX______ONE__ or gp_EGW__ZERO____ONE____FIVE____ZERO____THREE______FOUR____SIX______ONE__ or gp_EGW__ZERO____NINE____SEVEN____SEVEN____ZERO______FOUR____SIX______ONE__ or gp_EGW__ZERO____NINE____SEVEN____SEVEN____ONE______FOUR____SIX______ONE__ or gp_EGV__NINE____SIX____ZERO____SEVEN____THREE______FOUR____SIX______ONE__ or gp_EGW__ZERO____THREE____FIVE____SIX____FIVE______FOUR____SIX______ONE__ or gp_EGV__NINE____ONE____SEVEN____ZERO____SIX______FOUR____SIX______ONE__ or gp_EGV__NINE____SEVEN____FIVE____SIX____NINE______FOUR____SIX______ONE__ or gp_EGW__ZERO____ONE____FIVE____SIX____FIVE______FOUR____SIX______ONE__ or gp_EGV__NINE____SIX____SEVEN____NINE____TWO______FOUR____SIX______ONE__ or gp_EGW__ZERO____ONE____FOUR____ONE____EIGHT______FOUR____SIX______ONE__ or gp_EGW__ZERO____ZERO____FIVE____ZERO____THREE______FOUR____SIX______ONE__ or gp_EGV__NINE____FIVE____TWO____FOUR____ONE______FOUR____SIX______ONE__ or gp_EGV__NINE____THREE____ZERO____NINE____NINE______FOUR____SIX______ONE__ or gp_EGV__NINE____THREE____FIVE____TWO____SEVEN______FOUR____SIX______ONE__ or gp_EGW__ZERO____ZERO____ONE____FIVE____NINE______FOUR____SIX______ONE__ or gp_EGW__ZERO____ONE____EIGHT____ONE____FIVE______FOUR____SIX______ONE__ or gp_EGW__ONE____THREE____EIGHT____ZERO____FOUR______FOUR____SIX______ONE__ or gp_EGV__NINE____FOUR____FIVE____TWO____THREE______FOUR____SIX______ONE__ or gp_EGW__ZERO____SEVEN____SEVEN____THREE____SEVEN______FOUR____SIX______ONE__ or gp_EGV__NINE____THREE____FIVE____TWO____EIGHT______FOUR____SIX______ONE__ or gp_EGW__ZERO____FOUR____ONE____FOUR____SEVEN______FOUR____SIX______ONE__ or gp_EGV__NINE____TWO____SIX____ONE____THREE______FOUR____SIX______ONE__ or gp_EGV__NINE____EIGHT____FIVE____TWO____FOUR______FOUR____SIX______ONE__ or gp_EGV__NINE____EIGHT____THREE____EIGHT____ONE______FOUR____SIX______ONE__ or gp_EGV__NINE____NINE____SIX____SEVEN____EIGHT______FOUR____SIX______ONE__ or gp_EGW__ONE____ZERO____SEVEN____NINE____FIVE______FOUR____SIX______ONE__

4. phosphoglycerate kinase (MNXR102538)
   3-phospho-D-glycerate + ATP <=> 3-phospho-D-glyceroyl-phosphate + ADP  (cytosol)
   Genes: gp_EGW__ZERO____THREE____SEVEN____NINE____THREE______FOUR____SIX______ONE__ or gp_EGW__ZERO____ZERO____THREE____ONE____TWO______FOUR____SIX______ONE__ or gp_EGW__ZERO____THREE____SEVEN____NINE____TWO______FOUR____SIX______ONE__ or gp_EGW__ZERO____SEVEN____SIX____NINE____THREE______FOUR____SIX______ONE__ or gp_EGW__ZERO____FIVE____EIGHT____THREE____THREE______FOUR____SIX______ONE__

5. glucose-6-phosphate dehydrogenase (MNXR99907)
   D-glucopyranose 6-phosphate + NADP+ => 6-phospho D-glucono-1,5-lactone + NADPH + H+  (cytosol)
   Genes: gp_EGV__NINE____SIX____SIX____ZERO____SEVEN______FOUR____SIX______ONE__ or gp_EGW__ONE____ONE____THREE____EIGHT____ZERO______FOUR____SIX______ONE__

6. 6-phosphogluconolactonase (MNXR188641)
   6-phospho D-glucono-1,5-lactone + H2O => D-gluconate 6-phosphate + H+  (cytosol)
   Genes: gp_EGV__NINE____SEVEN____FOUR____SEVEN____FIVE______FOUR____SIX______ONE__ or gp_EGV__NINE____SIX____SIX____ZERO____SEVEN______FOUR____SIX______ONE__

7. phosphoglycerate mutase (MNXR102547~)
   2-phospho-D-glycerate <=> 3-phospho-D-glycerate  (cytosol)
   Genes: gp_EGV__NINE____NINE____TWO____EIGHT____TWO______FOUR____SIX______ONE__ or gp_EGV__NINE____THREE____FOUR____SEVEN____FOUR______FOUR____SIX______ONE__ or gp_EGW__ZERO____EIGHT____SIX____ONE____NINE______FOUR____SIX______ONE__ or gp_EGV__NINE____EIGHT____FOUR____ZERO____FOUR______FOUR____SIX______ONE__ or gp_EGW__ONE____FOUR____ZERO____FIVE____FOUR______FOUR____SIX______ONE__

Genes: gp_EGW__ZERO____SEVEN____NINE____NINE____SIX______FOUR____SIX______ONE__, gp_EGV__NINE____SIX____SEVEN____ONE____ZERO______FOUR____SIX______ONE__, gp_EGV__NINE____THREE____ZERO____TWO____THREE______FOUR____SIX______ONE__, gp_EGV__NINE____TWO____NINE____SIX____NINE______FOUR____SIX______ONE__, gp_EGW__ONE____THREE____SIX____THREE____FOUR______FOUR____SIX______ONE__, gp_EGV__NINE____EIGHT____ONE____FIVE____FOUR______FOUR____SIX______ONE__, gp_EGW__ZERO____ONE____EIGHT____SEVEN____THREE______FOUR____SIX______ONE__, gp_EGV__NINE____NINE____FIVE____FIVE____ONE______FOUR____SIX______ONE__, gp_EGW__ZERO____ONE____SEVEN____ONE____ZERO______FOUR____SIX______ONE__, gp_EGW__ONE____FIVE____ZERO____SIX____FIVE______FOUR____SIX______ONE__, gp_EGW__ZERO____FIVE____ZERO____FIVE____SIX______FOUR____SIX______ONE__, gp_EGV__NINE____THREE____NINE____FOUR____THREE______FOUR____SIX______ONE__, gp_EGV__NINE____TWO____ZERO____TWO____THREE______FOUR____SIX______ONE__, gp_EGV__NINE____NINE____FIVE____FIVE____ZERO______FOUR____SIX______ONE__, gp_EGV__NINE____SIX____FOUR____FOUR____NINE______FOUR____SIX______ONE__, gp_EGV__NINE____EIGHT____FIVE____FOUR____EIGHT______FOUR____SIX______ONE__, gp_EGW__ONE____THREE____SIX____THREE____TWO______FOUR____SIX______ONE__, gp_EGW__ONE____THREE____SIX____THREE____THREE______FOUR____SIX______ONE__, gp_EGV__NINE____SEVEN____FOUR____SEVEN____FIVE______FOUR____SIX______ONE__, gp_EGV__NINE____SIX____SIX____ZERO____SEVEN______FOUR____SIX______ONE__, gp_EGW__ZERO____THREE____EIGHT____NINE____SEVEN______FOUR____SIX______ONE__, gp_EGV__NINE____THREE____SIX____FOUR____THREE______FOUR____SIX______ONE__, gp_EGV__NINE____ONE____SEVEN____ZERO____ONE______FOUR____SIX______ONE__, gp_EGV__NINE____ONE____EIGHT____NINE____FIVE______FOUR____SIX______ONE__, gp_EGV__NINE____TWO____ONE____NINE____SIX______FOUR____SIX______ONE__, gp_EGW__ZERO____ZERO____SEVEN____TWO____ZERO______FOUR____SIX______ONE__, gp_EGW__ONE____ZERO____TWO____ZERO____FIVE______FOUR____SIX______ONE__, gp_EGV__NINE____THREE____SIX____FIVE____NINE______FOUR____SIX______ONE__, gp_EGW__ZERO____ZERO____THREE____ONE____ONE______FOUR____SIX______ONE__, gp_EGW__ONE____ZERO____TWO____ZERO____EIGHT______FOUR____SIX______ONE__, gp_EGV__NINE____EIGHT____THREE____SEVEN____NINE______FOUR____SIX______ONE__, gp_EGV__NINE____FIVE____NINE____SEVEN____THREE______FOUR____SIX______ONE__, gp_EGV__NINE____SIX____SEVEN____ONE____SEVEN______FOUR____SIX______ONE__, gp_EGW__ONE____THREE____THREE____FIVE____FIVE______FOUR____SIX______ONE__, gp_EGV__NINE____ONE____SEVEN____ZERO____SEVEN______FOUR____SIX______ONE__, gp_EGV__NINE____THREE____FIVE____TWO____SIX______FOUR____SIX______ONE__, gp_EGW__ONE____TWO____FOUR____SEVEN____NINE______FOUR____SIX______ONE__, gp_EGW__ONE____THREE____TWO____EIGHT____FOUR______FOUR____SIX______ONE__, gp_EGW__ZERO____EIGHT____FIVE____FOUR____FOUR______FOUR____SIX______ONE__, gp_EGW__ONE____ZERO____TWO____SIX____SIX______FOUR____SIX______ONE__, gp_EGV__NINE____FOUR____SIX____EIGHT____NINE______FOUR____SIX______ONE__, gp_EGV__NINE____FOUR____FIVE____TWO____TWO______FOUR____SIX______ONE__, gp_EGV__NINE____EIGHT____TWO____ONE____SIX______FOUR____SIX______ONE__, gp_EGV__NINE____ONE____EIGHT____NINE____SIX______FOUR____SIX______ONE__, gp_EGW__ZERO____SEVEN____ONE____EIGHT____ZERO______FOUR____SIX______ONE__, gp_EGW__ZERO____SEVEN____SEVEN____TWO____ONE______FOUR____SIX______ONE__, gp_EGW__ZERO____NINE____SIX____SEVEN____FIVE______FOUR____SIX______ONE__, gp_EGV__NINE____SIX____NINE____NINE____FIVE______FOUR____SIX______ONE__, gp_EGW__ZERO____THREE____SEVEN____ZERO____NINE______FOUR____SIX______ONE__, gp_EGV__NINE____NINE____SIX____THREE____EIGHT______FOUR____SIX______ONE__, gp_EGW__ZERO____EIGHT____EIGHT____FOUR____FIVE______FOUR____SIX______ONE__, gp_EGW__ZERO____THREE____EIGHT____THREE____THREE______FOUR____SIX______ONE__, gp_EGV__NINE____EIGHT____TWO____ONE____SEVEN______FOUR____SIX______ONE__, gp_EGV__NINE____ONE____SEVEN____ZERO____ZERO______FOUR____SIX______ONE__, gp_EGW__ZERO____FOUR____THREE____FOUR____SEVEN______FOUR____SIX______ONE__, gp_EGV__NINE____SEVEN____FIVE____SEVEN____ZERO______FOUR____SIX______ONE__, gp_EGW__ONE____ZERO____ZERO____EIGHT____SEVEN______FOUR____SIX______ONE__, gp_EGW__ZERO____NINE____SEVEN____EIGHT____THREE______FOUR____SIX______ONE__, gp_EGW__ZERO____ONE____FIVE____ZERO____THREE______FOUR____SIX______ONE__, gp_EGW__ZERO____NINE____SEVEN____SEVEN____ZERO______FOUR____SIX______ONE__, gp_EGW__ZERO____NINE____SEVEN____SEVEN____ONE______FOUR____SIX______ONE__, gp_EGV__NINE____SIX____ZERO____SEVEN____THREE______FOUR____SIX______ONE__, gp_EGW__ZERO____THREE____FIVE____SIX____FIVE______FOUR____SIX______ONE__, gp_EGV__NINE____ONE____SEVEN____ZERO____SIX______FOUR____SIX______ONE__, gp_EGV__NINE____SEVEN____FIVE____SIX____NINE______FOUR____SIX______ONE__, gp_EGW__ZERO____ONE____FIVE____SIX____FIVE______FOUR____SIX______ONE__, gp_EGV__NINE____SIX____SEVEN____NINE____TWO______FOUR____SIX______ONE__, gp_EGW__ZERO____ONE____FOUR____ONE____EIGHT______FOUR____SIX______ONE__, gp_EGW__ZERO____ZERO____FIVE____ZERO____THREE______FOUR____SIX______ONE__, gp_EGV__NINE____FIVE____TWO____FOUR____ONE______FOUR____SIX______ONE__, gp_EGV__NINE____THREE____ZERO____NINE____NINE______FOUR____SIX______ONE__, gp_EGV__NINE____THREE____FIVE____TWO____SEVEN______FOUR____SIX______ONE__, gp_EGW__ZERO____ZERO____ONE____FIVE____NINE______FOUR____SIX______ONE__, gp_EGW__ZERO____ONE____EIGHT____ONE____FIVE______FOUR____SIX______ONE__, gp_EGW__ONE____THREE____EIGHT____ZERO____FOUR______FOUR____SIX______ONE__, gp_EGV__NINE____FOUR____FIVE____TWO____THREE______FOUR____SIX______ONE__, gp_EGW__ZERO____SEVEN____SEVEN____THREE____SEVEN______FOUR____SIX______ONE__, gp_EGV__NINE____THREE____FIVE____TWO____EIGHT______FOUR____SIX______ONE__, gp_EGW__ZERO____FOUR____ONE____FOUR____SEVEN______FOUR____SIX______ONE__, gp_EGV__NINE____TWO____SIX____ONE____THREE______FOUR____SIX______ONE__, gp_EGV__NINE____EIGHT____FIVE____TWO____FOUR______FOUR____SIX______ONE__, gp_EGV__NINE____EIGHT____THREE____EIGHT____ONE______FOUR____SIX______ONE__, gp_EGV__NINE____NINE____SIX____SEVEN____EIGHT______FOUR____SIX______ONE__, gp_EGW__ONE____ZERO____SEVEN____NINE____FIVE______FOUR____SIX______ONE__, gp_EGW__ONE____ONE____THREE____EIGHT____ZERO______FOUR____SIX______ONE__, gp_EGW__ZERO____FOUR____SEVEN____THREE____TWO______FOUR____SIX______ONE__, gp_EGW__ZERO____FOUR____FIVE____TWO____FIVE______FOUR____SIX______ONE__, gp_EGV__NINE____ONE____NINE____THREE____EIGHT______FOUR____SIX______ONE__, gp_EGW__ZERO____NINE____EIGHT____ONE____FOUR______FOUR____SIX______ONE__, gp_EGV__NINE____FOUR____SIX____NINE____EIGHT______FOUR____SIX______ONE__, gp_EGV__NINE____EIGHT____ZERO____SEVEN____SEVEN______FOUR____SIX______ONE__, gp_EGW__ONE____FIVE____ONE____TWO____FIVE______FOUR____SIX______ONE__, gp_EGW__ZERO____THREE____SEVEN____NINE____THREE______FOUR____SIX______ONE__, gp_EGW__ZERO____ZERO____THREE____ONE____TWO______FOUR____SIX______ONE__, gp_EGW__ZERO____THREE____SEVEN____NINE____TWO______FOUR____SIX______ONE__, gp_EGW__ZERO____SEVEN____SIX____NINE____THREE______FOUR____SIX______ONE__, gp_EGW__ZERO____FIVE____EIGHT____THREE____THREE______FOUR____SIX______ONE__, gp_EGV__NINE____NINE____TWO____EIGHT____TWO______FOUR____SIX______ONE__, gp_EGV__NINE____THREE____FOUR____SEVEN____FOUR______FOUR____SIX______ONE__, gp_EGW__ZERO____EIGHT____SIX____ONE____NINE______FOUR____SIX______ONE__, gp_EGV__NINE____EIGHT____FOUR____ZERO____FOUR______FOUR____SIX______ONE__, gp_EGW__ONE____FOUR____ZERO____FIVE____FOUR______FOUR____SIX______ONE__